Cardiolipin Biosynthesis CL(a-13:0/i-13:0/i-19:0/a-17:0) (SMP0045812, PW046718)

Organism: Homo sapiens
Category: Disease

Steps
1. NADH + Dihydroxyacetone phosphate + Hydrogen Ion => NAD + Glycerol 3-phosphate; catalyst: Glycerol-3-phosphate dehydrogenase [NAD(+)], cytoplasmic (GPD1)
2. Anteisotridecanoyl-CoA + Glycerol 3-phosphate => Coenzyme A + LPA(a-13:0/0:0); catalyst: Glycerol-3-phosphate acyltransferase 1, mitochondrial (GPAM)
3. LPA(a-13:0/0:0) + Isotridecanoyl-CoA => Coenzyme A + PA(a-13:0/i-13:0); catalyst: 1-acyl-sn-glycerol-3-phosphate acyltransferase epsilon (AGPAT5)
4. Cytidine triphosphate + PA(a-13:0/i-13:0) => CDP-DG(a-13:0/i-13:0) + Pyrophosphate; catalyst: Phosphatidate cytidylyltransferase 2 (CDS2); EC 2.7.7.41
5. CDP-DG(a-13:0/i-13:0) + Glycerol 3-phosphate => Cytidine monophosphate + PGP(a-13:0/i-13:0); catalyst: CDP-diacylglycerol--glycerol-3-phosphate 3-phosphatidyltransferase, mitochondrial (PGS1); EC 2.7.8.5
6. PGP(a-13:0/i-13:0) + Water => PG(a-13:0/i-13:0) + Phosphate; catalyst: Phosphatidylglycerophosphatase and protein-tyrosine phosphatase 1 (PTPMT1)
7. CDP-DG(i-19:0/a-17:0) + PG(a-13:0/i-13:0) => Cytidine monophosphate + CL(a-13:0/i-13:0/i-19:0/a-17:0); catalyst: Cardiolipin synthase (CRLS1)

Linked pathways
Glycolysis via Dihydroxyacetone phosphate

Proteins
Phosphatidate cytidylyltransferase 2 (CDS2, O95674); Cardiolipin synthase (CRLS1, Q9UJA2); CDP-diacylglycerol--glycerol-3-phosphate 3-phosphatidyltransferase, mitochondrial (PGS1, Q32NB8); Glycerol-3-phosphate acyltransferase 1, mitochondrial (GPAM, Q9HCL2); Glycerol-3-phosphate dehydrogenase [NAD(+)], cytoplasmic (GPD1, P21695); Phosphatidylglycerophosphatase and protein-tyrosine phosphatase 1 (PTPMT1, Q8WUK0); 1-acyl-sn-glycerol-3-phosphate acyltransferase epsilon (AGPAT5, Q9NUQ2)

Metabolites
Anteisotridecanoyl-CoA; CDP-DG(a-13:0/i-13:0); CDP-DG(i-19:0/a-17:0); CL(a-13:0/i-13:0/i-19:0/a-17:0); Coenzyme A; Cytidine monophosphate; Cytidine triphosphate; Dihydroxyacetone phosphate; Glycerol 3-phosphate; Hydrogen Ion; Isotridecanoyl-CoA; LPA(a-13:0/0:0); NAD; NADH; PA(a-13:0/i-13:0); PG(a-13:0/i-13:0); PGP(a-13:0/i-13:0); Phosphate; Pyrophosphate; Water

Summary
Cardiolipin (CL) is an important component of the inner mitochondrial membrane where it constitutes about 20% of the total lipid composition. It is essential for the optimal function of numerous enzymes that are involved in mitochondrial energy metabolism. (Wikipedia) Cardiolipin biosynthesis occurs mainly in the mitochondria, but there also exists an alternative synthesis route for CDP-diacylglycerol that takes place in the endoplasmic reticulum. This second route may supplement this pathway. All membrane-localized enzymes are coloured dark green in the image. First, dihydroxyacetone phosphate (or glycerone phosphate) from glycolysis is used by the cytosolic enzyme glycerol-3-phosphate dehydrogenase [NAD(+)] to synthesize sn-glycerol 3-phosphate. Second, the mitochondrial outer membrane enzyme glycerol-3-phosphate acyltransferase esterifies an acyl-group to the sn-1 position of sn-glycerol 3-phosphate to form 1-acyl-sn-glycerol 3-phosphate (lysophosphatidic acid or LPA). Third, the enzyme 1-acyl-sn-glycerol-3-phosphate acyltransferase converts LPA into phosphatidic acid (PA or 1,2-diacyl-sn-glycerol 3-phosphate) by esterifying an acyl-group to the sn-2 position of the glycerol backbone. PA is then transferred to the inner mitochondrial membrane to continue cardiolipin synthesis. Fourth, magnesium-dependent phosphatidate cytidylyltransferase catalyzes the conversion of PA into CDP-diacylglycerol. Fifth, CDP-diacylglycerol--glycerol-3-phosphate 3-phosphatidyltransferase synthesizes phosphatidylglycerophosphate (PGP). Sixth, phosphatidylglycerophosphatase and protein-tyrosine phosphatase dephosphorylates PGP to form phosphatidylglycerol (PG). Last, cardiolipin synthase catalyzes the synthesis of cardiolipin by transferring a phosphatidyl group from a second CDP-diacylglycerol to PG. It requires a divalent metal cation cofactor. Newly synthesized cardiolipins undergo remodeling, a process carried out by the enzyme tafazzin. A mutated tafazzin gene disrupts this post-synthetic remodeling and causes Barth syndrome (BTHS), an X-linked human disease (PMID: 16973164). BTHS patients seem to lack acyl specificity and consequently, many potential cardiolipin species can exist (PMID: 16226238).

References
PMID 16678169, PMID 21173190, PMID 22409430, PMID 18238778, PMID 16460752, PMID 24549054, PMID 7772607, PMID 14702039, PMID 17974005